Sulfur metabolism in Escherichia coli PA31
Subsystem of AGORA2 Escherichia coli PA31, a genome-scale metabolic model of Escherichia coli PA31, version 2.01. It holds 7 reactions and 9 genes.

1. Sulfate adenyltransferase, EC 2.7.7.4
   ATP + GTP + Water + sulfate → 5-adenylyl sulfate(2-) + GDP + hydrogenphosphate + Diphosphate  (cytosol)
   Genes: ECPA31_RS08360 and ECPA31_RS08365

2. Taurine dioxygenase, EC 1.14.11.17
   2-Oxoglutarate + O2 + Taurine → Aminoacetaldehyde + Carbon dioxide + proton + Sulfite + Succinate  (cytosol)
   Genes: ECPA31_RS22640

3. sulfite reductase (NADPH2), EC 1.8.1.2
   5 proton + 3 Nicotinamide adenine dinucleotide phosphate - reduced + Sulfite → 3 Water + Hydrogen sulfide + 3 Nicotinamide adenine dinucleotide phosphate  (cytosol)
   Genes: 1005502.3.3459_14.peg or 1005502.3.3460_15.peg

4. Thiosulfate Sulfurtransferase, EC 2.8.1.1
   hydrogen cyanide + thiosulfate(2-) ⇌ proton + Sulfite + thiocyanate  (cytosol)
   Genes: ECPA31_RS05210

5. FMN-dependent monooxygenase taurine
   Reduced FMN + O2 + Taurine → Aminoacetaldehyde + FMN + Water + proton + Sulfite  (cytosol)
   Genes: ECPA31_RS19685

6. AMP,sulfite:thioredoxin-disulfide oxidoreductase(adenosine-5-phosphosulfate-forming), EC 1.8.4.10
   Water + Phosphoadenosine phosphosulfate + Reduced thioredoxin → AMP + 2 proton + hydrogenphosphate + Sulfite + Oxidized thioredoxin  (cytosol)
   Genes: ECPA31_RS08310 and unknown gene

7. Thioredoxin reductase (EC 1.8.1.9)
   proton + Nicotinamide adenine dinucleotide phosphate - reduced + Oxidized thioredoxin ⇌ Nicotinamide adenine dinucleotide phosphate + Reduced thioredoxin  (cytosol)
   Genes: ECPA31_RS19910

Genes: ECPA31_RS08310, ECPA31_RS08360, ECPA31_RS08365, 1005502.3.3459_14.peg, 1005502.3.3460_15.peg, ECPA31_RS22640, ECPA31_RS19685, ECPA31_RS05210, ECPA31_RS19910